SRR9220588.asm1 (Gibbons-Lab/2021_microbiome_course_data): Cofactor and Prosthetic Group Metabolism
Organism: an organism or community that the file does not name
22 reactions and 28 genes.
The model file names no subsystems; reactions are grouped by the subsystem or pathway that their identifiers have in BiGG, VMH, KEGG or MetaCyc, so a group may be only a fragment of its pathway.

1. Alkaline phosphatase (Dihydroneopterin) (AKP1_2)
   2-Amino-4-hydroxy-6-(erythro-1,2,3-trihydroxypropyl)dihydropteridine triphosphate + 3 H2O => Dihydroneopterin + 2 H+ + 3 Phosphate  (cytosol)
   Genes: k141_237_34

2. GTP cyclohydrolase II (GTPCII_1)
   GTP + 3 H2O => 2 5 Diamino 6 hydroxy 4 5 phosphoribosylamino pyrimidine + Formate + 2 H+ + Diphosphate  (cytosol)
   Genes: k141_43_32

3. ATP:GTP 3'-diphosphotransferase (GTPDPK_1), EC 2.7.6.5
   ATP + GTP => AMP + Guanosine 3'-diphosphate 5'-triphosphate + H+  (cytosol)
   Genes: k141_274_15
   Rhea 22088, 22089; KEGG R00429; MetaNetX MNXR100457

4. Hydroxymethylpyrimidine kinase (ATP) (HMPK1_1)
   4-Amino-5-hydroxymethyl-2-methylpyrimidine + ATP => 4-Amino-2-methyl-5-phosphomethylpyrimidine + ADP + H+  (cytosol)
   Genes: k141_229_6

5. 6-hydroxymethyl-dihydropterin pyrophosphokinase (HPPK2_1)
   6-hydroxymethyl dihydropterin + ATP => 6-hydroxymethyl-dihydropterin pyrophosphate + AMP + H+  (cytosol)
   Genes: k141_31_9

6. Lipoate-ATP adenylate transferase (LIPATPT_2)
   ATP + H+ + Lipoate => Lipoyl-AMP + Diphosphate  (cytosol)
   Genes: k141_119_26

7. Nicotinamide ribonucleotide phosphohydrolase (NMNHYD_1)
   H2O + NMN => Phosphate + N Ribosylnicotinamide  (cytosol)
   Genes: k141_74_46

8. Purine-nucleoside phosphorylase (PNP_1)
   Phosphate + N Ribosylnicotinamide <=> Nicotinamide + Alpha-D-Ribose 1-phosphate + H+  (cytosol)
   Genes: k141_119_28

9. Nucleotide phosphatase (NP1_1)
   Nicotinate D-ribonucleoside + Phosphate <=> Nicotinate + Alpha-D-Ribose 1-phosphate + H+  (cytosol)
   Genes: k141_119_28

10. Pantothenate synthase (PANTS_1)
   Beta-Alanine + ATP + (R)-Pantoate => AMP + (R)-Pantothenate + Diphosphate + H+  (cytosol)
   Genes: k141_249_3

11. Phosphopantothenate-cysteine ligase (PPNCL2_1)
   D-4'-Phosphopantothenate + CTP + L-Cysteine => N-((R)-4-Phosphopantothenoyl)-L-cysteine + CMP + Diphosphate + H+  (cytosol)
   Genes: k141_274_27

12. Pyridoxal kinase (PYDXK_1)
   ATP + Pyridoxal => ADP + Pyridoxal 5'-phosphate + H+  (cytosol)
   Genes: k141_229_6

13. Riboflavin synthase (RBFSa_1)
   4-(1-D-Ribitylamino)-5-aminouracil + 3,4-dihydroxy-2-butanone 4-phosphate => 6,7-Dimethyl-8-(1-D-ribityl)lumazine + 2 H2O + Phosphate  (cytosol)
   Genes: k141_12_32

14. Staphyloferrin A Mediated Iron Acquisition (SMIA1)
   Fe2+ + Staphyloferrin A <=> Iron bound extracellular staphyloferrin A  (extracellular space)
   Genes: k141_165_38 and k141_165_40 and k141_43_50

15. Staphyloferrin B Mediated Iron Acquisition (SMIB1)
   Fe2+ + Staphyloferrin B <=> Iron bound extracellular staphyloferrin B  (extracellular space)
   Genes: k141_165_38 and k141_165_40 and k141_43_50

16. Superoxide dismutase (SPODM_1)
   2 Superoxide anion + 2 H+ => Hydrogen peroxide + O2  (cytosol)
   Genes: k141_74_9

17. Hydrogen peroxide reductase (thioredoxin) (THIORDXi), EC 1.11.1.15, 1.11.1.16
   Hydrogen peroxide + Reduced thioredoxin => 2 H2O + Oxidized thioredoxin  (cytosol)
   Genes: k141_165_22 or k141_52_19 or k141_78_16 or (k141_108_16 and k141_132_23) or (k141_132_23 and k141_270_63) or (k141_132_23 and k141_78_16) or (k141_165_22 and k141_52_19) or (k141_165_22 and k141_78_16) or (k141_165_21 and k141_165_22 and k141_270_63) or (k141_165_21 and k141_165_22 and k141_78_16)
   MetaNetX MNXR104815

18. Thiazole phosphate synthesis (THZPSN_1)
   ATP + L-Cysteine + 1-deoxy-D-xylulose 5-phosphate + L-Tyrosine => 4-Hydroxy-benzyl alcohol + 4-Methyl-5-(2-phosphoethyl)-thiazole + L-Alanine + AMP + CO2 + H2O + Diphosphate + H+  (cytosol)
   Genes: k141_270_9

19. Uroporphyrinogen methyltransferase (UPP3MT_3)
   2 S-Adenosyl-L-methionine + Uroporphyrinogen III => 2 S-Adenosyl-L-homocysteine + Dihydrosirohydrochlorin + H+  (cytosol)
   Genes: k141_156_31

20. Glycine-cleavage complex (GCCa_1)
   GcvH N6-(lipoyl)lysine + Glycine + H+ => CO2 + S-Aminomethyldihydrolipoylprotein (gcvH)  (cytosol)
   Genes: k141_64_22 and k141_64_23

21. Glycine cleavage complex (GCCb_1)
   S-Aminomethyldihydrolipoylprotein (gcvH) + 5,6,7,8-Tetrahydrofolate => Dihydrolipolprotein (gcvH) + 5,10-Methylenetetrahydrofolate + Ammonium  (cytosol)
   Genes: k141_64_21 and k141_64_22

22. Glycine-cleavage complex (GCCc_1)
   Dihydrolipolprotein (gcvH) + NAD+ <=> GcvH N6-(lipoyl)lysine + H+ + NADH  (cytosol)
   Genes: k141_249_21 and k141_64_22